Generated by homology with MetaCyc database (JunGeng/Microbiota-D3): UMP biosynthesis II
Organism: Ruminococcus sp. 5
3 reactions and 4 genes.

1. dihydroorotase;dihydrooratase (DIHYDROOROT-RXN), EC 3.5.2.3
   (S)-dihydroorotate + H2O <=> N-carbamoyl-L-aspartate + H+  (system)
   Genes: WP_008705497.1

2. carbamoyl phosphate synthase;carbamoyl-phosphate synthetase;carbamoyl phosphate synthetase;glutamine-dependent carbamoyl-phosphate synthase;carbamoyl-phosphate synthase (glutamine-hydrolysing) (CARBPSYN-RXN), EC 6.3.5.5
   2 ATP + L-glutamine + hydrogencarbonate + H2O => 2 ADP + carbamoyl phosphate + L-glutamate + 2 H+ + phosphate  (system)
   Genes: WP_008706090.1 or WP_008706091.1

3. orotate phosphoribosyltransferase (OROPRIBTRANS-RXN), EC 2.4.2.10
   orotidine 5'-phosphate + diphosphate <=> orotate + 5-phospho-alpha-D-ribose 1-diphosphate  (system)
   Genes: WP_008705489.1